Peptidoglycan biosynthesis in Helicobacter pylori oki112
Subsystem of 1382921.3 (emmamglass/PATHGENN), a genome-scale metabolic model of Helicobacter pylori oki112. It holds 6 reactions and 7 genes.
The model file names no subsystems; reactions are grouped by the subsystem or pathway that their identifiers have in BiGG, VMH, KEGG or MetaCyc, so a group may be only a fragment of its pathway.
The model names genes by KEGG entries, such as hpyc:HPOKI112_02770. These are probably homologs, not this organism's own genes.

reaction | equation | compartment | EC | gene rule | PMID
Undecaprenyl-diphosphate phosphohydrolase | Bactoprenyl diphosphate + H2O => Undecaprenylphosphate + Phosphate + 2 H+ | cytosol | 3.6.1.27 | hpyc:HPOKI112_02770 or hcm:HCD_02085 | -
Udpmurac(Oyl-L-Ala-D-Gamma-Glu-L-Lys-D-Ala-D-Ala):Undecaprenyl-Phosphate Phospho-N-Acetylmuramoyl-Pentapeptide-Transferase | UDPMurAc(oyl-L-Ala-D-gamma-Glu-L-Lys-D-Ala-D-Ala) + Undecaprenylphosphate <=> MurAc(oyl-L-Ala-D-gamma-Glu-L-Lys-D-Ala-D-Ala)-diphospho- undecaprenol + UMP | cytosol | 2.7.8.13 | heb:U063_0801 | -
Udp-N-Acetylmuramoyl-L-Alanyl-Gamma-D-Glutamyl-Meso-2,6-Diaminopimeloyl-D-Alanyl-D-Alanine:Undecaprenyl-Phosphate Phospho-N-Acetylmuramoyl-Pentapeptide-Transferase | UDP-N-acetylmuramoyl-L-alanyl-D-glutamyl-6-carboxy-L-lysyl-D-alanyl- D-alanine + Undecaprenylphosphate <=> UMP + Undecaprenyl-diphospho-N-acetylmuramoyl-L-alanyl-D-glutamyl-meso-2-6-diaminopimeloyl-D-alanyl-D-alanine | cytosol | 2.7.8.13 | heb:U063_0801 | -
Udp-N-Acetyl-D-Glucosamine:Undecaprenyl-Diphospho-N-Acetylmuramoyl-L-Alanyl-Gamma-D-Glutamyl-Meso-2,6-Diaminopimeloyl-D-Alanyl-D-Alanine 4-Beta-N-Acetylglucosaminlytransferase | Undecaprenyl-diphospho-N-acetylmuramoyl-L-alanyl-D-glutamyl-meso-2-6-diaminopimeloyl-D-alanyl-D-alanine + UDP-N-acetylglucosamine <=> Undecaprenyl-diphospho-N-acetylmuramoyl--N-acetylglucosamine-L-ala-D-glu-meso-2-6-diaminopimeloyl-D-ala-D-ala + UDP | cytosol | 2.4.1.227 | hpyc:HPOKI112_06115 | -
Udp-N-Acetyl-D-Glucosamine:N-Acetyl-Alpha-D-Muramyl(Oyl-L-Ala-Gamma-D-Glu-L-Lys-D-Ala-D-Ala)-Diphosphoundecaprenol 4-Beta-N-Acetylglucosaminlytransferase | MurAc(oyl-L-Ala-D-gamma-Glu-L-Lys-D-Ala-D-Ala)-diphospho- undecaprenol + UDP-N-acetylglucosamine <=> Undecaprenyl-diphospho-N-acetylmuramoyl-(N-acetylglucosamine)-L-alanyl-gamma-D-glutamyl-L-lysyl-D-alanyl-D-alanine + UDP | cytosol | 2.4.1.227 | hpyc:HPOKI112_06115 | -
Udp-N-Acetylmuramoyl-L-Alanyl-D-Glutamyl-L-Lysine:Alanyl-D-Alanine Ligase (Adp-Forming) | UDP-N-acetylmuramoyl-L-alanyl-D-glutamyl-L-lysine + ATP + Ala-Ala <=> UDP-N-acetylmuramoyl-L-alanyl-D-glutamyl-L-lysyl-D-alanyl-D-alanine + ADP + Phosphate + H+ | cytosol | 6.3.2.10 | hmo:HM1_1592 or hpyc:HPOKI112_03345 or slac:SKTS_14590 | -

Genes: hpyc:HPOKI112_06115, hpyc:HPOKI112_02770, hcm:HCD_02085, heb:U063_0801, hmo:HM1_1592, hpyc:HPOKI112_03345, slac:SKTS_14590